Biosynthesis of ansamycins in Ketogulonicigenium vulgare (strain WSH-001)
Subsystem of Path2Models BMID000000142385, a genome-scale metabolic model of Ketogulonicigenium vulgare (strain WSH-001). It holds 1 reaction and 1 gene.
The model assigns no subsystems; reactions are grouped by the KEGG pathway of their KEGG reaction, so a group may be only a fragment of its pathway. Arrows are two-way because the pipeline did not curate directions.

1. sedoheptulose-7-phosphate:D-glyceraldehyde-3-phosphate glycolaldehydetransferase, EC 2.2.1.-, 2.2.1.1
   sedoheptulose 7-phosphate(2-) + 1-deoxy-1-imino-D-erythrose 4-phosphate ⇌ 3-amino-3-deoxy-D-fructose 6-phosphate + D-ribose 5-phosphate  (intracellular)
   Genes: KVU_1671